AGORA2 Escherichia coli EC1847: Transport, periplasmatic (part 2 of 6)
Organism: Escherichia coli EC1847
1139 reactions.

176. L-alanyl-L-aspartate transport via ABC system, periplasmatic (ALAASPabcpp)
   L-alanyl-L-aspartate [periplasm] + ATP [cytosol] + H2O [cytosol] -> ADP [cytosol] + L-alanyl-L-aspartate [cytosol] + H+ [cytosol] + phosphate [cytosol]

177. L-alanyl-L-glutamine diffusion extracellular to periplasm (ALAGLNtex)
   L-alanyl-L-glutamine [extracellular space] <-> L-alanyl-L-glutamine [periplasm]

178. L-alanyl-L-glutamine transport via ABC system, periplasmatic (ALAGLNabcpp)
   L-alanyl-L-glutamine [periplasm] + ATP [cytosol] + H2O [cytosol] -> ADP [cytosol] + L-alanyl-L-glutamine [cytosol] + H+ [cytosol] + phosphate [cytosol]

179. L-alanyl-L-glutamate diffusion extracellular to periplasm (ALAGLUtex)
   L-alanyl-L-glutamate [extracellular space] <-> L-alanyl-L-glutamate [periplasm]

180. L-alanyl-L-glutamate transport via ABC system, periplasmatic (ALAGLUabcpp)
   L-alanyl-L-glutamate [periplasm] + ATP [cytosol] + H2O [cytosol] -> ADP [cytosol] + L-alanyl-L-glutamate [cytosol] + H+ [cytosol] + phosphate [cytosol]

181. L-alanylglycine diffusion extracellular to periplasm (ALAGLYtex)
   L-alanylglycine [extracellular space] <-> L-alanylglycine [periplasm]

182. L-alanylglycine transport via ABC system, periplasmatic (ALAGLYabcpp)
   L-alanylglycine [periplasm] + ATP [cytosol] + H2O [cytosol] -> ADP [cytosol] + L-alanylglycine [cytosol] + H+ [cytosol] + phosphate [cytosol]

183. L-alanyl-L-histidine diffusion extracellular to periplasm (ALAHIStex)
   L-alanyl-L-histidine [extracellular space] <-> L-alanyl-L-histidine [periplasm]

184. L-alanyl-L-histidine transport via ABC system, periplasmatic (ALAHISabcpp)
   L-alanyl-L-histidine [periplasm] + ATP [cytosol] + H2O [cytosol] -> ADP [cytosol] + L-alanyl-L-histidine [cytosol] + H+ [cytosol] + phosphate [cytosol]

185. L-alanyl-L-leucine diffusion extracellular to periplasm (ALALEUtex)
   L-alanyl-L-leucine [extracellular space] <-> L-alanyl-L-leucine [periplasm]

186. L-alanyl-L-leucine transport via ABC system, periplasmatic (ALALEUabcpp)
   L-alanyl-L-leucine [periplasm] + ATP [cytosol] + H2O [cytosol] -> ADP [cytosol] + L-alanyl-L-leucine [cytosol] + H+ [cytosol] + phosphate [cytosol]

187. L-alanyl-L-threonine diffusion extracellular to periplasm (ALATHRtex)
   L-alanyl-L-threonine [extracellular space] <-> L-alanyl-L-threonine [periplasm]

188. L-alanyl-L-threonine transport via ABC system, periplasmatic (ALATHRabcpp)
   L-alanyl-L-threonine [periplasm] + ATP [cytosol] + H2O [cytosol] -> ADP [cytosol] + L-alanyl-L-threonine [cytosol] + H+ [cytosol] + phosphate [cytosol]

189. D-alanine diffusion extracellular to periplasm (ALA_Dtex)
   D-alanine [extracellular space] <-> D-alanine [periplasm]

190. D-Alanine Transport via Proton Symport, periplasmatic (DALAt2rpp)
   D-alanine [periplasm] + H+ [periplasm] <-> D-alanine [cytosol] + H+ [cytosol]

191. L-alanine diffusion extracellular to periplasm (ALA_Ltex)
   L-alanine [extracellular space] <-> L-alanine [periplasm]

192. Transport of Alanine via Pat4, periplasmatic (ALAPAT4tepp)
   L-alanine [periplasm] <-> L-alanine [cytosol]

193. L-alanine transport in via proton symport, periplasmatic (ALAt2pp)
   L-alanine [periplasm] + H+ [periplasm] -> L-alanine [cytosol] + H+ [cytosol]

194. Allantoin diffusion extracellular to periplasm (ALLTNtex)
   Allantoin [extracellular space] <-> Allantoin [periplasm]

195. Allatoin transport in via proton symport, periplasmatic (ALLTNt2rpp)
   Allantoin [periplasm] + H+ [periplasm] <-> Allantoin [cytosol] + H+ [cytosol]

196. 4-Hydroxyalprazolam Glucuronide diffusion extracellular to periplasm (ALPZ_4OH_GLCtex)
   4-Hydroxyalprazolam Glucuronide [extracellular space] <-> 4-Hydroxyalprazolam Glucuronide [periplasm]

197. Glucuronate transport in via proton symport 4-Hydroxyalprazolam Glucuronide, periplasmatic (ALPZ_4OH_GLCt2pp)
   4-Hydroxyalprazolam Glucuronide [periplasm] + H+ [periplasm] -> 4-Hydroxyalprazolam Glucuronide [cytosol] + H+ [cytosol]

198. beta-glucuronidase reaction product export 4-Hydroxyalprazolam, periplasmatic (ALPZ_4OHtepp)
   4-Hydroxyalprazolam [cytosol] -> 4-Hydroxyalprazolam [periplasm]

199. 4-Hydroxyalprazolam diffusion extracellular to periplasm (ALPZ_4OHtex)
   4-Hydroxyalprazolam [extracellular space] <-> 4-Hydroxyalprazolam [periplasm]

200. Alpha-Hydroxyalprazolam Glucuronide diffusion extracellular to periplasm (ALPZ_AOH_GLCtex)
   Alpha-Hydroxyalprazolam Glucuronide [extracellular space] <-> Alpha-Hydroxyalprazolam Glucuronide [periplasm]

201. Glucuronate transport in via proton symport Alpha-Hydroxyalprazolam Glucuronide, periplasmatic (ALPZ_AOH_GLCt2pp)
   Alpha-Hydroxyalprazolam Glucuronide [periplasm] + H+ [periplasm] -> Alpha-Hydroxyalprazolam Glucuronide [cytosol] + H+ [cytosol]

202. beta-glucuronidase reaction product export Alpha-Hydroxyalprazolam, periplasmatic (ALPZ_AOHtepp)
   Alpha-Hydroxyalprazolam [cytosol] -> Alpha-Hydroxyalprazolam [periplasm]

203. Alpha-Hydroxyalprazolam diffusion extracellular to periplasm (ALPZ_AOHtex)
   Alpha-Hydroxyalprazolam [extracellular space] <-> Alpha-Hydroxyalprazolam [periplasm]

204. Desmethylalfentanil Glucuronide (AM14 Glucuronide) diffusion extracellular to periplasm (AM14_GLCtex)
   Desmethylalfentanil Glucuronide (AM14 Glucuronide) [extracellular space] <-> Desmethylalfentanil Glucuronide (AM14 Glucuronide) [periplasm]

205. Glucuronate transport in via proton symport Desmethylalfentanil Glucuronide (AM14 Glucuronide), periplasmatic (AM14_GLCt2pp)
   Desmethylalfentanil Glucuronide (AM14 Glucuronide) [periplasm] + H+ [periplasm] -> Desmethylalfentanil Glucuronide (AM14 Glucuronide) [cytosol] + H+ [cytosol]

206. beta-glucuronidase reaction product export Desmethylalfentanil (AM14), periplasmatic (AM14tepp)
   Desmethylalfentanil (AM14) [cytosol] -> Desmethylalfentanil (AM14) [periplasm]

207. Desmethylalfentanil (AM14) diffusion extracellular to periplasm (AM14tex)
   Desmethylalfentanil (AM14) [extracellular space] <-> Desmethylalfentanil (AM14) [periplasm]

208. beta-glucuronidase reaction product export AM1c (cyclosporine), periplasmatic (AM1CCStepp)
   AM1c (cyclosporine) [cytosol] -> AM1c (cyclosporine) [periplasm]

209. AM1c (cyclosporine) diffusion extracellular to periplasm (AM1CCStex)
   AM1c (cyclosporine) [extracellular space] <-> AM1c (cyclosporine) [periplasm]

210. AM1c-glucuronide (cyclosporine) diffusion extracellular to periplasm (AM1CGLCtex)
   AM1c-glucuronide (cyclosporine) [extracellular space] <-> AM1c-glucuronide (cyclosporine) [periplasm]

211. Glucuronate transport in via proton symport AM1c-glucuronide (cyclosporine), periplasmatic (AM1CGLCt2pp)
   AM1c-glucuronide (cyclosporine) [periplasm] + H+ [periplasm] -> AM1c-glucuronide (cyclosporine) [cytosol] + H+ [cytosol]

212. N-(4-Hydroxyphenyl)Propanamide Glucuronide (AM5 Glucuronide) diffusion extracellular to periplasm (AM5_GLCtex)
   N-(4-Hydroxyphenyl)Propanamide Glucuronide (AM5 Glucuronide) [extracellular space] <-> N-(4-Hydroxyphenyl)Propanamide Glucuronide (AM5 Glucuronide) [periplasm]

213. Glucuronate transport in via proton symport N-(4-Hydroxyphenyl)Propanamide Glucuronide (AM5 Glucuronide), periplasmatic (AM5_GLCt2pp)
   N-(4-Hydroxyphenyl)Propanamide Glucuronide (AM5 Glucuronide) [periplasm] + H+ [periplasm] -> N-(4-Hydroxyphenyl)Propanamide Glucuronide (AM5 Glucuronide) [cytosol] + H+ [cytosol]

214. beta-glucuronidase reaction product export N-(4-Hydroxyphenyl)Propanamide (AM5), periplasmatic (AM5tepp)
   N-(4-Hydroxyphenyl)Propanamide (AM5) [cytosol] -> N-(4-Hydroxyphenyl)Propanamide (AM5) [periplasm]

215. N-(4-Hydroxyphenyl)Propanamide (AM5) diffusion extracellular to periplasm (AM5tex)
   N-(4-Hydroxyphenyl)Propanamide (AM5) [extracellular space] <-> N-(4-Hydroxyphenyl)Propanamide (AM5) [periplasm]

216. Desmethylnoralfentanil Glucuronide (AM6 Glucuronide) diffusion extracellular to periplasm (AM6_GLCtex)
   Desmethylnoralfentanil Glucuronide (AM6 Glucuronide) [extracellular space] <-> Desmethylnoralfentanil Glucuronide (AM6 Glucuronide) [periplasm]

217. Glucuronate transport in via proton symport Desmethylnoralfentanil Glucuronide (AM6 Glucuronide), periplasmatic (AM6_GLCt2pp)
   Desmethylnoralfentanil Glucuronide (AM6 Glucuronide) [periplasm] + H+ [periplasm] -> Desmethylnoralfentanil Glucuronide (AM6 Glucuronide) [cytosol] + H+ [cytosol]

218. beta-glucuronidase reaction product export Desmethylnoralfentanil (AM6), periplasmatic (AM6tepp)
   Desmethylnoralfentanil (AM6) [cytosol] -> Desmethylnoralfentanil (AM6) [periplasm]

219. Desmethylnoralfentanil (AM6) diffusion extracellular to periplasm (AM6tex)
   Desmethylnoralfentanil (AM6) [extracellular space] <-> Desmethylnoralfentanil (AM6) [periplasm]

220. Carboxylamiodarone Glucuronide (M19) diffusion extracellular to periplasm (AMIO_C_GLCtex)
   Carboxylamiodarone Glucuronide (M19) [extracellular space] <-> Carboxylamiodarone Glucuronide (M19) [periplasm]

221. Glucuronate transport in via proton symport Carboxylamiodarone Glucuronide (M19), periplasmatic (AMIO_C_GLCt2pp)
   Carboxylamiodarone Glucuronide (M19) [periplasm] + H+ [periplasm] -> Carboxylamiodarone Glucuronide (M19) [cytosol] + H+ [cytosol]

222. beta-glucuronidase reaction product export Carboxylamiodarone (M12), periplasmatic (AMIO_Ctepp)
   Carboxylamiodarone (M12) [cytosol] -> Carboxylamiodarone (M12) [periplasm]

223. Carboxylamiodarone (M12) diffusion extracellular to periplasm (AMIO_Ctex)
   Carboxylamiodarone (M12) [extracellular space] <-> Carboxylamiodarone (M12) [periplasm]

224. Amiodarone Glucuronide (M16) diffusion extracellular to periplasm (AMIO_GLCtex)
   Amiodarone Glucuronide (M16) [extracellular space] <-> Amiodarone Glucuronide (M16) [periplasm]

225. Glucuronate transport in via proton symport Amiodarone Glucuronide (M16), periplasmatic (AMIO_GLCt2pp)
   Amiodarone Glucuronide (M16) [periplasm] + H+ [periplasm] -> Amiodarone Glucuronide (M16) [cytosol] + H+ [cytosol]

226. beta-glucuronidase reaction product export Amiodarone, periplasmatic (AMIOtepp)
   Amiodarone [cytosol] -> Amiodarone [periplasm]

227. Amiodarone diffusion extracellular to periplasm (AMIOtex)
   Amiodarone [extracellular space] <-> Amiodarone [periplasm]

228. Amantadine M6 Glucuronide diffusion extracellular to periplasm (AMNTD_M6_GLCtex)
   Amantadine M6 Glucuronide [extracellular space] <-> Amantadine M6 Glucuronide [periplasm]

229. Glucuronate transport in via proton symport Amantadine M6 Glucuronide, periplasmatic (AMNTD_M6_GLCt2pp)
   Amantadine M6 Glucuronide [periplasm] + H+ [periplasm] -> Amantadine M6 Glucuronide [cytosol] + H+ [cytosol]

230. beta-glucuronidase reaction product export Oxidation Product Of M3 M6, periplasmatic (AMNTD_M6tepp)
   Oxidation Product Of M3 M6 [cytosol] -> Oxidation Product Of M3 M6 [periplasm]

231. Oxidation Product Of M3 M6 diffusion extracellular to periplasm (AMNTD_M6tex)
   Oxidation Product Of M3 M6 [extracellular space] <-> Oxidation Product Of M3 M6 [periplasm]

232. 4-Aminobenzoylglycine Glucuronide diffusion extracellular to periplasm (AMN_B_GLY_GLCtex)
   4-Aminobenzoylglycine Glucuronide [extracellular space] <-> 4-Aminobenzoylglycine Glucuronide [periplasm]

233. Glucuronate transport in via proton symport 4-Aminobenzoylglycine Glucuronide, periplasmatic (AMN_B_GLY_GLCt2pp)
   4-Aminobenzoylglycine Glucuronide [periplasm] + H+ [periplasm] -> 4-Aminobenzoylglycine Glucuronide [cytosol] + H+ [cytosol]

234. beta-glucuronidase reaction product export 4-Aminobenzoylglycine, periplasmatic (AMN_B_GLYtepp)
   4-Aminobenzoylglycine [cytosol] -> 4-Aminobenzoylglycine [periplasm]

235. 4-Aminobenzoylglycine diffusion extracellular to periplasm (AMN_B_GLYtex)
   4-Aminobenzoylglycine [extracellular space] <-> 4-Aminobenzoylglycine [periplasm]

236. 7-Amino Nitrozepam diffusion extracellular to periplasm (ANZPtex)
   7-Amino Nitrozepam [extracellular space] <-> 7-Amino Nitrozepam [periplasm]

237. L-arabinose diffusion extracellular to periplasm (ARAB_Ltex)
   L-arabinose [extracellular space] <-> L-arabinose [periplasm]

238. L-arabinose transport via ABC system, periplasmatic (ARBabcpp), EC 3.6.3.17
   L-arabinose [periplasm] + ATP [cytosol] + H2O [cytosol] -> ADP [cytosol] + L-arabinose [cytosol] + H+ [cytosol] + phosphate [cytosol]

239. Arbutin diffusion extracellular to periplasm (ARBTtex)
   Arbutin [extracellular space] <-> Arbutin [periplasm]

240. arbutin transport via PEP:Pyr PTS, periplasmatic (ARBTptspp)
   Arbutin [periplasm] + Phosphoenolpyruvate [cytosol] -> Arbutin 6-phosphate [cytosol] + Pyruvate [cytosol]

241. L-arginine diffusion extracellular to periplasm (ARG_Ltex)
   L-arginine [extracellular space] <-> L-arginine [periplasm]

242. Y+Lat2 Utilized Transport, periplasmatic (r1667pp)
   L-arginine [periplasm] + Ornithine [cytosol] <-> L-arginine [cytosol] + Ornithine [periplasm]

243. ornithine transport via ABC system, periplasmatic (ORNabcpp), EC 3.6.3.21
   ATP [cytosol] + H2O [cytosol] + Ornithine [periplasm] -> ADP [cytosol] + H+ [cytosol] + Ornithine [cytosol] + phosphate [cytosol]

244. putrescine/ornithine antiporter, periplasmatic (PTRCORNt7pp)
   Ornithine [cytosol] + Putrescine [periplasm] <-> Ornithine [periplasm] + Putrescine [cytosol]

245. Ornithine diffusion extracellular to periplasm (ORNtex)
   Ornithine [extracellular space] <-> Ornithine [periplasm]

246. putrescine excretion (cytosol to extracellular), periplasmatic (PTRCtex2pp)
   Putrescine [cytosol] -> Putrescine [periplasm]

247. Putrescine-ABC transport, periplasmatic (PTRCabcpp), EC 3.6.3.31
   ATP [cytosol] + H2O [cytosol] + Putrescine [periplasm] -> ADP [cytosol] + H+ [cytosol] + phosphate [cytosol] + Putrescine [cytosol]

248. putrescine transport in via proton symport, periplasmatic (PTRCt2pp)
   H+ [periplasm] + Putrescine [periplasm] -> H+ [cytosol] + Putrescine [cytosol]

249. Putrescine diffusion extracellular to periplasm (PTRCtex)
   Putrescine [extracellular space] <-> Putrescine [periplasm]

250. L-asparagine diffusion extracellular to periplasm (ASN_Ltex)
   L-asparagine [extracellular space] <-> L-asparagine [periplasm]

251. L-asparagine reversible transport via proton symport, periplasmatic (ASNt2rpp)
   L-asparagine [periplasm] + H+ [periplasm] <-> L-asparagine [cytosol] + H+ [cytosol]

252. arsenite diffusion extracellular to periplasm (ASO3tex)
   arsenite [extracellular space] <-> arsenite [periplasm]

253. arsenite transport via diffusion, periplasmatic (ASO3tpp)
   arsenite [periplasm] <-> arsenite [cytosol]

254. arsenate diffusion extracellular to periplasm (ASO4tex)
   arsenate [extracellular space] <-> arsenate [periplasm]

255. Arsenate transport via permease, periplasmatic (ASO4tpp)
   arsenate [periplasm] <-> arsenate [cytosol]

256. L-aspartate diffusion extracellular to periplasm (ASP_Ltex)
   L-aspartate [extracellular space] <-> L-aspartate [periplasm]

257. L-aspartate transport via ABC system, periplasmatic (ASPabcpp), EC 3.6.3.21
   L-aspartate [periplasm] + ATP [cytosol] + H2O [cytosol] -> ADP [cytosol] + L-aspartate [cytosol] + H+ [cytosol] + phosphate [cytosol]

258. Aspartate transport via proton symport (2 H) irreversible, periplasmatic (ASPt2_2ipp)
   L-aspartate [periplasm] + 2 H+ [periplasm] -> L-aspartate [cytosol] + 2 H+ [cytosol]

259. L-asparate transport via proton symport (3 H), periplasmatic (ASPt2_3pp)
   L-aspartate [periplasm] + 3 H+ [periplasm] -> L-aspartate [cytosol] + 3 H+ [cytosol]

260. beta-glucuronidase reaction product export atorvastatin-acid, periplasmatic (ATVACIDtepp)
   atorvastatin-acid [cytosol] -> atorvastatin-acid [periplasm]

261. atorvastatin-acid diffusion extracellular to periplasm (ATVACIDtex)
   atorvastatin-acid [extracellular space] <-> atorvastatin-acid [periplasm]

262. atorvastatin-acyl-glucuronide / G2 diffusion extracellular to periplasm (ATVACYLGLUCtex)
   atorvastatin-acyl-glucuronide / G2 [extracellular space] <-> atorvastatin-acyl-glucuronide / G2 [periplasm]

263. Glucuronate transport in via proton symport atorvastatin-acyl-glucuronide / G2, periplasmatic (ATVACYLGLUCt2pp)
   atorvastatin-acyl-glucuronide / G2 [periplasm] + H+ [periplasm] -> atorvastatin-acyl-glucuronide / G2 [cytosol] + H+ [cytosol]

264. atorvastatin-ether-glucuronide -G1 diffusion extracellular to periplasm (ATVETHGLUCtex)
   atorvastatin-ether-glucuronide -G1 [extracellular space] <-> atorvastatin-ether-glucuronide -G1 [periplasm]

265. Glucuronate transport in via proton symport atorvastatin-ether-glucuronide -G1, periplasmatic (ATVETHGLUCt2pp)
   atorvastatin-ether-glucuronide -G1 [periplasm] + H+ [periplasm] -> atorvastatin-ether-glucuronide -G1 [cytosol] + H+ [cytosol]

266. atorvastatin-lactone-ether-glucuronide / G3 diffusion extracellular to periplasm (ATVLACGLUCtex)
   atorvastatin-lactone-ether-glucuronide / G3 [extracellular space] <-> atorvastatin-lactone-ether-glucuronide / G3 [periplasm]

267. Glucuronate transport in via proton symport atorvastatin-lactone-ether-glucuronide / G3, periplasmatic (ATVLACGLUCt2pp)
   atorvastatin-lactone-ether-glucuronide / G3 [periplasm] + H+ [periplasm] -> atorvastatin-lactone-ether-glucuronide / G3 [cytosol] + H+ [cytosol]

268. beta-glucuronidase reaction product export atorvastatin-lactone, periplasmatic (ATVLACtepp)
   atorvastatin-lactone [cytosol] -> atorvastatin-lactone [periplasm]

269. atorvastatin-lactone diffusion extracellular to periplasm (ATVLACtex)
   atorvastatin-lactone [extracellular space] <-> atorvastatin-lactone [periplasm]

270. Bis-(P-Hydroxy-Phenyl)-Pyridyl-2-Methane Glucuronide diffusion extracellular to periplasm (BHPM_GLCtex)
   Bis-(P-Hydroxy-Phenyl)-Pyridyl-2-Methane Glucuronide [extracellular space] <-> Bis-(P-Hydroxy-Phenyl)-Pyridyl-2-Methane Glucuronide [periplasm]

271. Glucuronate transport in via proton symport Bis-(P-Hydroxy-Phenyl)-Pyridyl-2-Methane Glucuronide, periplasmatic (BHPM_GLCt2pp)
   Bis-(P-Hydroxy-Phenyl)-Pyridyl-2-Methane Glucuronide [periplasm] + H+ [periplasm] -> Bis-(P-Hydroxy-Phenyl)-Pyridyl-2-Methane Glucuronide [cytosol] + H+ [cytosol]

272. beta-glucuronidase reaction product export (Bis-(P-Hydroxyphenyl)-Pyridyl-2-Methane, periplasmatic (BHPMtepp)
   (Bis-(P-Hydroxyphenyl)-Pyridyl-2-Methane [cytosol] -> (Bis-(P-Hydroxyphenyl)-Pyridyl-2-Methane [periplasm]

273. (Bis-(P-Hydroxyphenyl)-Pyridyl-2-Methane diffusion extracellular to periplasm (BHPMtex)
   (Bis-(P-Hydroxyphenyl)-Pyridyl-2-Methane [extracellular space] <-> (Bis-(P-Hydroxyphenyl)-Pyridyl-2-Methane [periplasm]

274. beta-glucuronidase reaction product export BILR 355, periplasmatic (BILR_355tepp)
   BILR 355 [cytosol] -> BILR 355 [periplasm]

275. BILR 355 diffusion extracellular to periplasm (BILR_355tex)
   BILR 355 [extracellular space] <-> BILR 355 [periplasm]

276. BILR M10 diffusion extracellular to periplasm (BILR_M10tex)
   BILR M10 [extracellular space] <-> BILR M10 [periplasm]

277. Glucuronate transport in via proton symport BILR M10, periplasmatic (BILR_M10t2pp)
   BILR M10 [periplasm] + H+ [periplasm] -> BILR M10 [cytosol] + H+ [cytosol]

278. BILR M12 diffusion extracellular to periplasm (BILR_M12tex)
   BILR M12 [extracellular space] <-> BILR M12 [periplasm]

279. Glucuronate transport in via proton symport BILR M12, periplasmatic (BILR_M12t2pp)
   BILR M12 [periplasm] + H+ [periplasm] -> BILR M12 [cytosol] + H+ [cytosol]

280. beta-glucuronidase reaction product export BILR M14, periplasmatic (BILR_M14tepp)
   BILR M14 [cytosol] -> BILR M14 [periplasm]

281. BILR M14 diffusion extracellular to periplasm (BILR_M14tex)
   BILR M14 [extracellular space] <-> BILR M14 [periplasm]

282. BILR M15 diffusion extracellular to periplasm (BILR_M15tex)
   BILR M15 [extracellular space] <-> BILR M15 [periplasm]

283. Glucuronate transport in via proton symport BILR M15, periplasmatic (BILR_M15t2pp)
   BILR M15 [periplasm] + H+ [periplasm] -> BILR M15 [cytosol] + H+ [cytosol]

284. BILR M16 diffusion extracellular to periplasm (BILR_M16tex)
   BILR M16 [extracellular space] <-> BILR M16 [periplasm]

285. Glucuronate transport in via proton symport BILR M16, periplasmatic (BILR_M16t2pp)
   BILR M16 [periplasm] + H+ [periplasm] -> BILR M16 [cytosol] + H+ [cytosol]

286. beta-glucuronidase reaction product export BILR M7, periplasmatic (BILR_M7tepp)
   BILR M7 [cytosol] -> BILR M7 [periplasm]

287. BILR M7 diffusion extracellular to periplasm (BILR_M7tex)
   BILR M7 [extracellular space] <-> BILR M7 [periplasm]

288. Bosentan Glucuronide diffusion extracellular to periplasm (BSN_GLCtex)
   Bosentan Glucuronide [extracellular space] <-> Bosentan Glucuronide [periplasm]

289. Glucuronate transport in via proton symport Bosentan Glucuronide, periplasmatic (BSN_GLCt2pp)
   Bosentan Glucuronide [periplasm] + H+ [periplasm] -> Bosentan Glucuronide [cytosol] + H+ [cytosol]

290. beta-glucuronidase reaction product export Bosentan, periplasmatic (BSNtepp)
   Bosentan [cytosol] -> Bosentan [periplasm]

291. Bosentan diffusion extracellular to periplasm (BSNtex)
   Bosentan [extracellular space] <-> Bosentan [periplasm]

292. Biotin diffusion extracellular to periplasm (BTNtex)
   Biotin [extracellular space] <-> Biotin [periplasm]

293. Biotin uptake via permease (reversible), periplasmatic (BTNT5rpp)
   Biotin [periplasm] <-> Biotin [cytosol]

294. butanesulfonate diffusion extracellular to periplasm (BUTSO3tex)
   butanesulfonate [extracellular space] <-> butanesulfonate [periplasm]

295. butanesulfonate transport via ABC system, periplasmatic (BUTSO3abcpp)
   ATP [cytosol] + butanesulfonate [periplasm] + H2O [cytosol] -> ADP [cytosol] + butanesulfonate [cytosol] + H+ [cytosol] + phosphate [cytosol]

296. Benzamide transport via proton symport, periplasm (BZAMt2rpp)
   Benzamide [periplasm] + H+ [periplasm] <-> Benzamide [cytosol] + H+ [cytosol]

297. Benzoic Acid Glucuronide diffusion extracellular to periplasm (BZ_GLCtex)
   Benzoic Acid Glucuronide [extracellular space] <-> Benzoic Acid Glucuronide [periplasm]

298. Glucuronate transport in via proton symport Benzoic Acid Glucuronide, periplasmatic (BZ_GLCt2pp)
   Benzoic Acid Glucuronide [periplasm] + H+ [periplasm] -> Benzoic Acid Glucuronide [cytosol] + H+ [cytosol]

299. beta-glucuronidase reaction product export Benzoate, periplasmatic (BZtepp)
   benzoate [cytosol] -> benzoate [periplasm]

300. benzoate diffusion extracellular to periplasm (BZtex)
   benzoate [extracellular space] <-> benzoate [periplasm]

301. chenodeoxycholate diffusion extracellular to periplasm (C02528tex)
   chenodeoxycholate [extracellular space] <-> chenodeoxycholate [periplasm]

302. Bile acid transport, chenodeoxycholate, periplasmatic (BIACt2pp)
   chenodeoxycholate [periplasm] + H+ [periplasm] <-> chenodeoxycholate [cytosol] + H+ [cytosol]

303. calcium(2+) diffusion extracellular to periplasm (CA2tex), EC 3.6.3.8
   calcium(2+) [extracellular space] <-> calcium(2+) [periplasm]

304. Calcium transport via proton antiport, irreversible, periplasmatic (CAt4ipp)
   calcium(2+) [periplasm] + H+ [cytosol] -> calcium(2+) [cytosol] + H+ [periplasm]

305. S-carboxy ibuprofen glucuronide diffusion extracellular to periplasm (CARIBUPGLU_Stex)
   S-carboxy ibuprofen glucuronide [extracellular space] <-> S-carboxy ibuprofen glucuronide [periplasm]

306. Glucuronate transport in via proton symport (in),S-carboxy ibuprofen glucuronide, periplasmatic (CARIBUPGLU_St2pp)
   S-carboxy ibuprofen glucuronide [periplasm] + H+ [periplasm] -> S-carboxy ibuprofen glucuronide [cytosol] + H+ [cytosol]

307. beta-glucuronidase reaction product export,S-carboxy ibuprofen, periplasmatic (CARIBUP_Stepp)
   S-carboxy ibuprofen [cytosol] -> S-carboxy ibuprofen [periplasm]

308. S-carboxy ibuprofen diffusion extracellular to periplasm (CARIBUP_Stex)
   S-carboxy ibuprofen [extracellular space] <-> S-carboxy ibuprofen [periplasm]

309. Cob(I)alamin diffusion extracellular to periplasm (CBL1tex)
   Cob(I)alamin [extracellular space] <-> Cob(I)alamin [periplasm]

310. Cob(1)alamin transport via ABC system, periplasmatic (CBL1abcpp), EC 3.6.3.33
   ATP [cytosol] + Cob(I)alamin [periplasm] + H2O [cytosol] -> ADP [cytosol] + Cob(I)alamin [cytosol] + H+ [cytosol] + phosphate [cytosol]

311. Cobalamin secretion, periplasmatic (CBl1tepp)
   Cob(I)alamin [cytosol] -> Cob(I)alamin [periplasm]

312. Cob(II)alamin diffusion extracellular to periplasm (CBL2tex)
   Cob(II)alamin [extracellular space] <-> Cob(II)alamin [periplasm]

313. Cob(II)alamin transport via ABC system, periplasmatic (CBL2abcpp)
   ATP [cytosol] + Cob(II)alamin [periplasm] + H2O [cytosol] -> ADP [cytosol] + Cob(II)alamin [cytosol] + H+ [cytosol] + phosphate [cytosol]

314. Carbamazepine Glucuronide diffusion extracellular to periplasm (CBZ_GLCtex)
   Carbamazepine Glucuronide [extracellular space] <-> Carbamazepine Glucuronide [periplasm]

315. Glucuronate transport in via proton symport Carbamazepine Glucuronide, periplasmatic (CBZ_GLCt2pp)
   Carbamazepine Glucuronide [periplasm] + H+ [periplasm] -> Carbamazepine Glucuronide [cytosol] + H+ [cytosol]

316. beta-glucuronidase reaction product export Carbamazepine, periplasmatic (CBZtepp)
   Carbamazepine [cytosol] -> Carbamazepine [periplasm]

317. Carbamazepine diffusion extracellular to periplasm (CBZtex)
   Carbamazepine [extracellular space] <-> Carbamazepine [periplasm]

318. cadmium transport out via ABC system, periplasmatic (CD2abc1pp)
   ATP [cytosol] + Cadmium [cytosol] + H2O [cytosol] -> ADP [cytosol] + Cadmium [periplasm] + H+ [cytosol] + phosphate [cytosol]

319. Cadmium diffusion extracellular to periplasm (CD2tex)
   Cadmium [extracellular space] <-> Cadmium [periplasm]

320. CD6168 Glucuronide diffusion extracellular to periplasm (CD6168_GLCtex)
   CD6168 Glucuronide [extracellular space] <-> CD6168 Glucuronide [periplasm]

321. Glucuronate transport in via proton symport CD6168 Glucuronide, periplasmatic (CD6168_GLCt2pp)
   CD6168 Glucuronide [periplasm] + H+ [periplasm] -> CD6168 Glucuronide [cytosol] + H+ [cytosol]

322. beta-glucuronidase reaction product export CD6168, periplasmatic (CD6168tepp)
   CD6168 [cytosol] -> CD6168 [periplasm]

323. CD6168 diffusion extracellular to periplasm (CD6168tex)
   CD6168 [extracellular space] <-> CD6168 [periplasm]

324. L-cysteinylglycine diffusion extracellular to periplasm (CGLYtex)
   L-cysteinylglycine [extracellular space] <-> L-cysteinylglycine [periplasm]

325. L-cysteinylglycine transport via ABC system, periplasmatic (CGLYabcpp)
   ATP [cytosol] + L-cysteinylglycine [periplasm] + H2O [cytosol] -> ADP [cytosol] + L-cysteinylglycine [cytosol] + H+ [cytosol] + phosphate [cytosol]

326. Chloramphenicol 3-Glucuronide diffusion extracellular to periplasm (CHLPHNCL_GLCtex)
   Chloramphenicol 3-Glucuronide [extracellular space] <-> Chloramphenicol 3-Glucuronide [periplasm]

327. Glucuronate transport in via proton symport Chloramphenicol 3-Glucuronide, periplasmatic (CHLPHNCL_GLCt2pp)
   Chloramphenicol 3-Glucuronide [periplasm] + H+ [periplasm] -> Chloramphenicol 3-Glucuronide [cytosol] + H+ [cytosol]

328. beta-glucuronidase reaction product export Chloramphenicol, periplasmatic (CHLPHNCLtepp)
   Chloramphenicol [cytosol] -> Chloramphenicol [periplasm]

329. Chloramphenicol diffusion extracellular to periplasm (CHLPHNCLtex)
   Chloramphenicol [extracellular space] <-> Chloramphenicol [periplasm]

330. Cholate diffusion extracellular to periplasm (CHOLATEtex)
   Cholate [extracellular space] <-> Cholate [periplasm]

331. Bile acid transport, cholate, periplasmatic (BIACt1pp)
   Cholate [periplasm] + H+ [periplasm] <-> Cholate [cytosol] + H+ [cytosol]

332. Choline diffusion extracellular to periplasm (CHOLtex)
   Choline [extracellular space] <-> Choline [periplasm]

333. choline transport via proton symport, reversible, periplasmatic (CHLt2rpp)
   Choline [periplasm] + H+ [periplasm] <-> Choline [cytosol] + H+ [cytosol]

334. Citrate diffusion extracellular to periplasm (CITtex)
   Citrate [extracellular space] <-> Citrate [periplasm]

335. Citrate transport via succinate antiport, periplasmatic (CITt7pp)
   Citrate [periplasm] + Succinate [cytosol] <-> Citrate [cytosol] + Succinate [periplasm]

336. succinate transport via proton symport (2 H), periplasmatic (SUCCt2_2pp)
   2 H+ [periplasm] + Succinate [periplasm] -> 2 H+ [cytosol] + Succinate [cytosol]

337. Succinate transport via diffusion, periplasmatic (SUCCtpp)
   Succinate [cytosol] <-> Succinate [periplasm]

338. Succintate transport via proton symport (3 H), periplasmatic (SUCCt2_3pp)
   3 H+ [periplasm] + Succinate [periplasm] -> 3 H+ [cytosol] + Succinate [cytosol]

339. Succinate diffusion extracellular to periplasm (SUCCtex)
   Succinate [extracellular space] <-> Succinate [periplasm]

340. Carboxycelecoxib Glucuronide diffusion extracellular to periplasm (CLCXB_C_GLCtex)
   Carboxycelecoxib Glucuronide [extracellular space] <-> Carboxycelecoxib Glucuronide [periplasm]

341. Glucuronate transport in via proton symport Carboxycelecoxib Glucuronide, periplasmatic (CLCXB_C_GLCt2pp)
   Carboxycelecoxib Glucuronide [periplasm] + H+ [periplasm] -> Carboxycelecoxib Glucuronide [cytosol] + H+ [cytosol]

342. beta-glucuronidase reaction product export Carboxycelecoxib, periplasmatic (CLCXB_Ctepp)
   Carboxycelecoxib [cytosol] -> Carboxycelecoxib [periplasm]

343. Carboxycelecoxib diffusion extracellular to periplasm (CLCXB_Ctex)
   Carboxycelecoxib [extracellular space] <-> Carboxycelecoxib [periplasm]

344. Celecoxib Glucuronide diffusion extracellular to periplasm (CLCXB_GLCtex)
   Celecoxib Glucuronide [extracellular space] <-> Celecoxib Glucuronide [periplasm]

345. Glucuronate transport in via proton symport Celecoxib Glucuronide, periplasmatic (CLCXB_GLCt2pp)
   Celecoxib Glucuronide [periplasm] + H+ [periplasm] -> Celecoxib Glucuronide [cytosol] + H+ [cytosol]

346. beta-glucuronidase reaction product export Celecoxib, periplasmatic (CLCXBtepp)
   Celecoxib [cytosol] -> Celecoxib [periplasm]

347. Celecoxib diffusion extracellular to periplasm (CLCXBtex)
   Celecoxib [extracellular space] <-> Celecoxib [periplasm]

348. beta-glucuronidase reaction product export Clopidogrel Carboxylic Acid, periplasmatic (CLOBI_Ctepp)
   Clopidogrel Carboxylic Acid [cytosol] -> Clopidogrel Carboxylic Acid [periplasm]

349. Clopidogrel Carboxylic Acid diffusion extracellular to periplasm (CLOBI_Ctex)
   Clopidogrel Carboxylic Acid [extracellular space] <-> Clopidogrel Carboxylic Acid [periplasm]

350. Clopidogrel Acyl-Beta-D-Glucuronide diffusion extracellular to periplasm (CLOBI_GLCtex)
   Clopidogrel Acyl-Beta-D-Glucuronide [extracellular space] <-> Clopidogrel Acyl-Beta-D-Glucuronide [periplasm]

351. Glucuronate transport in via proton symport Clopidogrel Acyl-Beta-D-Glucuronide, periplasmatic (CLOBI_GLCt2pp)
   Clopidogrel Acyl-Beta-D-Glucuronide [periplasm] + H+ [periplasm] -> Clopidogrel Acyl-Beta-D-Glucuronide [cytosol] + H+ [cytosol]

352. Chloride diffusion extracellular to periplasm (CLtex)
   Chloride [extracellular space] <-> Chloride [periplasm]

353. Major Facilitator(MFS) TCDB:2.A.1.14.6, periplasmatic (r2137pp)
   Chloride [periplasm] <-> Chloride [cytosol]

354. carbon dioxide diffusion extracellular to periplasm (CO2tex)
   CO2 [extracellular space] <-> CO2 [periplasm]

355. CO2 Transporter via Diffusion, periplasmatic (CO2tpp)
   CO2 [periplasm] <-> CO2 [cytosol]

356. Co2+ diffusion extracellular to periplasm (COBALT2tex)
   Co2+ [extracellular space] <-> Co2+ [periplasm]

357. cobalt transport in/out via permease (no H+), periplasmatic (COBALTt5pp)
   Co2+ [cytosol] <-> Co2+ [periplasm]

358. L-Carnitine diffusion extracellular to periplasm (CRNtex)
   L-Carnitine [extracellular space] <-> L-Carnitine [periplasm]

359. Carnitine/butyrobetaine antiporter, periplasmatic (CRNt7pp)
   L-Carnitine [periplasm] + gamma-butyrobetaine [cytosol] <-> L-Carnitine [cytosol] + gamma-butyrobetaine [periplasm]

360. gamma-butyrobetaine diffusion extracellular to periplasm (GBBTNtex)
   gamma-butyrobetaine [extracellular space] <-> gamma-butyrobetaine [periplasm]

361. beta-glucuronidase reaction product export cerivastatin-M1, periplasmatic (CRVSM1tepp)
   cerivastatin-M1 [cytosol] -> cerivastatin-M1 [periplasm]

362. cerivastatin-M1 diffusion extracellular to periplasm (CRVSM1tex)
   cerivastatin-M1 [extracellular space] <-> cerivastatin-M1 [periplasm]

363. beta-glucuronidase reaction product export cerivastatin-M23, periplasmatic (CRVSM23tepp)
   cerivastatin-M23 [cytosol] -> cerivastatin-M23 [periplasm]

364. cerivastatin-M23 diffusion extracellular to periplasm (CRVSM23tex)
   cerivastatin-M23 [extracellular space] <-> cerivastatin-M23 [periplasm]

365. cytosine diffusion extracellular to periplasm (CSNtex)
   cytosine [extracellular space] <-> cytosine [periplasm]

366. cytosine transport in via proton symport, periplasmatic (CSNt2pp)
   cytosine [periplasm] + H+ [periplasm] -> cytosine [cytosol] + H+ [cytosol]

367. crotonobetaine diffusion extracellular to periplasm (CTBTtex)
   crotonobetaine [extracellular space] <-> crotonobetaine [periplasm]

368. Crotonobetaine transport, periplasmatic (CTBTtpp)
   crotonobetaine [cytosol] -> crotonobetaine [periplasm]

369. Cu2+ diffusion extracellular to periplasm (CU2tex)
   Cu2+ [extracellular space] <-> Cu2+ [periplasm]

370. Copper transport via ABC system, periplasmatic (Cuabcpp)
   ATP [cytosol] + Cu2+ [periplasm] + H2O [cytosol] -> ADP [cytosol] + Cu2+ [cytosol] + H+ [cytosol] + phosphate [cytosol]

371. Copper export via ATPase, periplasmatic (Cut1pp)
   ATP [cytosol] + Cu2+ [cytosol] + H2O [cytosol] -> ADP [cytosol] + Cu2+ [periplasm] + H+ [cytosol] + phosphate [cytosol]